AGORA 1.03 Mitsuokella jalaludinii DSM 13811: Arginine and proline metabolism
Organism: Mitsuokella jalaludinii DSM 13811
22 reactions and 19 genes.

1. 1-Pyrroline-4-hydroxy-2-carboxylate aminohydrolase (decyclizing) (1P4H2CBXLAH)
   1-Pyrroline-4-hydroxy-2-carboxylate + H2O + H+ <=> 2,5-Dioxopentanoate + Ammonium  (cytosol)
   Genes: g.241944.CDS.321

2. N-acetylornithine carbamoyltransferase (ACOCT)
   N(2)-acetyl-L-ornithine + Carbamoyl phosphate => N-Acetyl-L-citrulline + phosphate  (cytosol)
   Genes: g.241944.CDS.1444

3. acetylornithine transaminase (ACOTA), EC 2.6.1.11
   N(2)-acetyl-L-ornithine + 2-Oxoglutarate <=> 2-acetamido-5-oxopentanoate + L-glutamate(1-)  (cytosol)
   Genes: g.241944.CDS.1857 or g.241944.CDS.1695

4. glutamate 5-kinase (GLU5K), EC 2.7.2.11
   ATP + L-glutamate(1-) => ADP + L-Glutamate 5-phosphate  (cytosol)
   Genes: g.241944.CDS.447

5. Glutamate-5-semialdehyde dehydrogenase, reversible (G5SDr)
   L-Glutamate 5-phosphate + H+ + NADPH <=> L-Glutamate 5-semialdehyde + NADP+ + phosphate  (cytosol)
   Genes: g.241944.CDS.788

6. ornithine transacetylase (ORNTAC), EC 2.3.1.35
   N(2)-acetyl-L-ornithine + L-glutamate(1-) <=> N-acetyl-L-glutamate(2-) + Ornithine  (cytosol)
   Genes: g.241944.CDS.1797

7. acetylglutamate kinase (ACGK), EC 2.7.2.8
   N-acetyl-L-glutamate(2-) + ATP => N-acetyl-L-gamma-glutamyl phosphate(3-) + ADP  (cytosol)
   Genes: g.241944.CDS.1729 or g.241944.CDS.1729

8. putative succinylornthine synthesis (hypothetical reaction) (HYPSUCORNS)
   Ornithine + Succinate => H2O + N2-Succinyl-L-ornithine  (cytosol)

9. N-succinyl-L-ornithine transcarbamylase (SUCORNTC)
   Carbamoyl phosphate + N2-Succinyl-L-ornithine => phosphate + N-succinyl-L-citrulline  (cytosol)

10. N-succinyl-L-citrulline desuccinylase (spontaneous) (SUCCITRDSs)
   H2O + N-succinyl-L-citrulline => L-citrulline + H+ + Succinate  (cytosol)

11. Adenosylmethionine decarboxylase (ADMDCr)
   S-Adenosyl-L-methionine + H+ <=> S-Adenosylmethioninamine + CO2  (cytosol)
   Genes: g.241944.CDS.342 or g.241944.CDS.1344

12. amidase (AMID), EC 3.5.1.4
   4-Guanidinobutanamide + H2O => 4-Guanidinobutanoate + Ammonium  (cytosol)
   Genes: g.241944.CDS.2146

13. amidase (AMID2), EC 3.5.1.11, 3.5.1.4
   H2O + 2-Phenylacetamide => Ammonium + phenylacetate  (cytosol)
   Genes: g.241944.CDS.2146

14. amidase (AMID4), EC 3.5.1.4
   Acetamide + H2O => acetate + Ammonium  (cytosol)
   Genes: g.241944.CDS.2146

15. amidase (AMID5), EC 3.5.1.4
   Acrylamide + H2O => acrylate + Ammonium  (cytosol)
   Genes: g.241944.CDS.2146

16. arginine decarboxylase (ARGDC), EC 4.1.1.19
   L-argininium(1+) + H+ => agmatinium(2+) + CO2  (cytosol)
   Genes: g.241944.CDS.153 or g.241944.CDS.679

17. agmatinase (AGMT), EC 3.5.3.11
   agmatinium(2+) + H2O => Putrescine + Urea  (cytosol)
   Genes: g.241944.CDS.890

18. L-Erythro-4-Hydroxyglutamate:2-Oxoglutarate Aminotransferase (EHGLAT), EC 2.6.1.23
   2-Oxoglutarate + erythro-4-hydroxy-L-glutamate(1-) => 4-hydroxy-2-oxoglutarate(2-) + L-glutamate(1-)  (cytosol)
   Genes: g.241944.CDS.461 or g.241944.CDS.1235 or g.241944.CDS.883

19. gamma-glutamyl-gamma aminobutyric acid dehydrogenase (GGGABADr), EC 1.2.1.-
   gamma-glutamyl-gamma-butyraldehyde + H2O + NADP+ <=> gamma-glutamyl-gamma aminobutyric acid + 2 H+ + NADPH  (cytosol)
   Genes: g.241944.CDS.1453

20. Gamma-glutamyl-gamma aminobutyric acid dehydrogenase, NAD (GGGABARr)
   gamma-glutamyl-gamma-butyraldehyde + H2O + NAD+ <=> gamma-glutamyl-gamma aminobutyric acid + 2 H+ + NADH  (cytosol)
   Genes: g.241944.CDS.1453

21. L-ProlineNADP+ 5-oxidoreductase (P5CRyr)
   NADP+ + L-proline <=> 1-Pyrroline-5-carboxylate + 2 H+ + NADPH  (cytosol)
   Genes: g.241944.CDS.1074

22. L-ProlineNAD+ 5-Oxidoreductase (PRO1x), EC 1.5.1.2, 1.5.99.8
   NAD+ + L-proline => 1-Pyrroline-5-carboxylate + 2 H+ + NADH  (cytosol)
   Genes: g.241944.CDS.1074

Genes: g.241944.CDS.321, g.241944.CDS.1729, g.241944.CDS.1444, g.241944.CDS.1857, g.241944.CDS.1695, g.241944.CDS.342, g.241944.CDS.1344, g.241944.CDS.890, g.241944.CDS.2146, g.241944.CDS.153, g.241944.CDS.679, g.241944.CDS.461, g.241944.CDS.1235, g.241944.CDS.883, g.241944.CDS.788, g.241944.CDS.1453, g.241944.CDS.447, g.241944.CDS.1797, g.241944.CDS.1074